Pathway: Valine, leucine and isoleucine biosynthesis - Mannheimia haemolytica USDA-ARS-USMARC-185
KEGG pathway mht00290
Organism: Mannheimia haemolytica USDA-ARS-USMARC-185 (Prokaryotes > Bacteria > other Gammaproteobacteria > Mannheimia)
Derived from the reference map by orthology, which does not show that the pathway is active here.
Only part of this genome's gene assignments is listed here.
Class: Metabolism > Amino acid metabolism

[Valine/isoleucine biosynthesis, pyruvate => valine / 2-oxobutanoate => isoleucine (module M00019, complete in this genome)]
(1) Pyruvate => (S)-2-Acetolactate. (S)-2-Acetolactate + CO2 <=> 2 Pyruvate (R00226, EC 2.2.1.6). Catalysed by acetolactate synthase I/II/III large subunit: D648_12890, D648_5600; acetolactate synthase I/III small subunit: D648_12880; acetolactate synthase II small subunit: D648_5590.
(2) (S)-2-Acetolactate <=> 3-Hydroxy-3-methyl-2-oxobutanoic acid (R05071, EC 1.1.1.86). Catalysed by ketol-acid reductoisomerase: D648_3850.
(3) 3-Hydroxy-3-methyl-2-oxobutanoic acid <=> (R)-2,3-Dihydroxy-3-methylbutanoate. (R)-2,3-Dihydroxy-3-methylbutanoate + NADP+ <=> 3-Hydroxy-3-methyl-2-oxobutanoic acid + NADPH + H+ (R04440, EC 1.1.1.86). Catalysed by ketol-acid reductoisomerase: D648_3850.
- Alternative to steps 2-3: (S)-2-Acetolactate => (R)-2,3-Dihydroxy-3-methylbutanoate. (R)-2,3-Dihydroxy-3-methylbutanoate + NADP+ <=> (S)-2-Acetolactate + NADPH + H+ (R04439, EC 1.1.1.86). Catalysed by ketol-acid reductoisomerase: D648_3850.
(4) (R)-2,3-Dihydroxy-3-methylbutanoate => 3-Methyl-2-oxobutanoic acid. (R)-2,3-Dihydroxy-3-methylbutanoate <=> 3-Methyl-2-oxobutanoic acid + H2O (R04441, EC 4.2.1.9). Catalysed by dihydroxy-acid dehydratase: D648_7520.
(5) 3-Methyl-2-oxobutanoic acid => L-Valine. L-Valine + 2-Oxoglutarate <=> 3-Methyl-2-oxobutanoic acid + L-Glutamate (R01214, EC 2.6.1.42). Catalysed by branched-chain amino acid aminotransferase: D648_18830.
(6) New starting compound: 2-Oxobutanoate => (S)-2-Aceto-2-hydroxybutanoate. Pyruvate + 2-Oxobutanoate <=> (S)-2-Aceto-2-hydroxybutanoate + CO2 (R08648, EC 2.2.1.6). Catalysed by acetolactate synthase I/II/III large subunit: D648_12890, D648_5600; acetolactate synthase I/III small subunit: D648_12880; acetolactate synthase II small subunit: D648_5590.
(7) (S)-2-Aceto-2-hydroxybutanoate <=> (R)-3-Hydroxy-3-methyl-2-oxopentanoate (R05069, EC 1.1.1.86). Catalysed by ketol-acid reductoisomerase: D648_3850.
(8) (R)-3-Hydroxy-3-methyl-2-oxopentanoate <=> (R)-2,3-Dihydroxy-3-methylpentanoate. (R)-2,3-Dihydroxy-3-methylpentanoate + NADP+ <=> (R)-3-Hydroxy-3-methyl-2-oxopentanoate + NADPH + H+ (R05068, EC 1.1.1.86). Catalysed by ketol-acid reductoisomerase: D648_3850.
(9) (R)-2,3-Dihydroxy-3-methylpentanoate => (S)-3-Methyl-2-oxopentanoic acid. (R)-2,3-Dihydroxy-3-methylpentanoate <=> (S)-3-Methyl-2-oxopentanoic acid + H2O (R05070, EC 4.2.1.9). Catalysed by dihydroxy-acid dehydratase: D648_7520.
(10) (S)-3-Methyl-2-oxopentanoic acid => L-Isoleucine. L-Isoleucine + 2-Oxoglutarate <=> (S)-3-Methyl-2-oxopentanoic acid + L-Glutamate (R02199, EC 2.6.1.42). Catalysed by branched-chain amino acid aminotransferase: D648_18830.

[Leucine biosynthesis, 2-oxoisovalerate => 2-oxoisocaproate (module M00432, complete in this genome)]
(1) 3-Methyl-2-oxobutanoic acid + Acetyl-CoA => alpha-Isopropylmalate. alpha-Isopropylmalate + CoA <=> Acetyl-CoA + 3-Methyl-2-oxobutanoic acid + H2O (R01213, EC 2.3.3.13). Catalysed by 2-isopropylmalate synthase: D648_8420.
(2) alpha-Isopropylmalate <=> (2R,3S)-3-Isopropylmalate. alpha-Isopropylmalate <=> 2-Isopropylmaleate + H2O (R03968, EC 4.2.1.33). Catalysed by 3-isopropylmalate/(R)-2-methylmalate dehydratase large subunit: leuC (D648_5250); 3-isopropylmalate/(R)-2-methylmalate dehydratase small subunit: leuD (D648_5240). Then: (2R,3S)-3-Isopropylmalate <=> 2-Isopropylmaleate + H2O (R04001, EC 4.2.1.33). Catalysed by 3-isopropylmalate/(R)-2-methylmalate dehydratase large subunit: leuC; 3-isopropylmalate/(R)-2-methylmalate dehydratase small subunit: leuD.
(3) (2R,3S)-3-Isopropylmalate => 4-Methyl-2-oxopentanoate. (2R,3S)-3-Isopropylmalate + NAD+ <=> (2S)-2-Isopropyl-3-oxosuccinate + NADH + H+ (R04426, EC 1.1.1.85). Catalysed by 3-isopropylmalate dehydrogenase: leuB (D648_14630). Then: 4-Methyl-2-oxopentanoate + CO2 <=> (2S)-2-Isopropyl-3-oxosuccinate (R01652). Non-enzymatic.

[Isoleucine biosynthesis, pyruvate => 2-oxobutanoate (module M00535, partly present)]
(1) Pyruvate => (R)-2-Methylmalate. Reaction R07399.
(2) (R)-2-Methylmalate => 2-Methylmaleate. (R)-2-Methylmalate <=> 2-Methylmaleate + H2O (R03896, EC 4.2.1.35). Catalysed by 3-isopropylmalate/(R)-2-methylmalate dehydratase large subunit: leuC; 3-isopropylmalate/(R)-2-methylmalate dehydratase small subunit: leuD.
(3) 2-Methylmaleate => D-erythro-3-Methylmalate. 2-Methylmaleate + H2O <=> D-erythro-3-Methylmalate (R03898, EC 4.2.1.35). Catalysed by 3-isopropylmalate/(R)-2-methylmalate dehydratase large subunit: leuC; 3-isopropylmalate/(R)-2-methylmalate dehydratase small subunit: leuD.
(4) D-erythro-3-Methylmalate => 2-Oxobutanoate. 2-Oxobutanoate + CO2 + NADH + H+ <=> D-erythro-3-Methylmalate + NAD+ (R00994, EC 1.1.1.85). Catalysed by 3-isopropylmalate dehydrogenase: leuB.

[Further reactions]
- L-Threonine => 2-Oxobutanoate. L-Threonine <=> 2-Oxobutanoate + Ammonia (R00996, EC 4.3.1.19). Catalysed by threonine dehydratase: ilvA (D648_4510).
- 3-Methyl-2-oxobutanoic acid <=> L-Valine. L-Valine + Pyruvate <=> 3-Methyl-2-oxobutanoic acid + L-Alanine (R01215, EC 2.6.1.66). Catalysed by alanine-synthesizing transaminase: D648_18200.
- L-Leucine <=> 4-Methyl-2-oxopentanoate. L-Leucine + 2-Oxoglutarate <=> 4-Methyl-2-oxopentanoate + L-Glutamate (R01090, EC 2.6.1.42). Catalysed by branched-chain amino acid aminotransferase: D648_18830.

[Modules complete in this genome]
- Valine/isoleucine biosynthesis, pyruvate => valine / 2-oxobutanoate => isoleucine (M00019)
- Isoleucine biosynthesis, threonine => 2-oxobutanoate => isoleucine (M00570)
- Leucine biosynthesis, 2-oxoisovalerate => 2-oxoisocaproate (M00432)
